P2_D4 (Mvgnu/glyclact): Aromatic Compound degradation
Organism: an organism or community that the file does not name
7 reactions and 1 gene.
The model file names no subsystems; reactions are grouped by the subsystem or pathway that their identifiers have in BiGG, VMH, KEGG or MetaCyc, so a group may be only a fragment of its pathway.

1. Benzyl alcohol dehydrogenase (BZALDH), EC 1.1.1.1, 1.1.1.21, 1.1.1.90
   Benzyl alcohol + NAD+ <-> Benzaldehyde + H+ + NADH  (cytosol)
   KEGG R01487, R01763; MetaNetX MNXR96362

2. Benzylsuccinate synthase (BZSS), EC 4.1.99.11
   Fumarate + Toluene <-> Benzylsuccinate  (cytosol)
   Rhea 10416, 10417; KEGG R05598; MetaNetX MNXR96369

3. Benzylsuccinate CoA-transferase (BZSCT), EC 2.8.3.15
   Benzylsuccinate + Succinyl-CoA <-> Benzylsuccinyl-CoA + Succinate  (cytosol)
   Rhea 16469, 16470; KEGG R05588; MetaNetX MNXR96368

4. Benzylsuccinyl-CoA dehydrogenase (BZSCD)
   Benzylsuccinyl-CoA + FAD <-> FADH2 + E-Phenylitaconyl-CoA  (cytosol)
   Rhea 20876, 20877; MetaNetX MNXR96367

5. Phenylitaconyl-CoA hydratase (PICH), EC 4.2.1.-
   H2O + E-Phenylitaconyl-CoA <-> (Hydroxymethylphenyl)succinyl-CoA  (cytosol)
   KEGG R05599; MetaNetX MNXR102822

6. 2-[hydroxy(phenyl)methyl]-succinyl-CoA dehydrogenase (HMPSCD)
   (Hydroxymethylphenyl)succinyl-CoA + NAD+ <-> H+ + NADH + O-Succinylbenzoyl-CoA  (cytosol)
   Genes: EOLJMFIJ_02337
   MetaNetX MNXR100668

7. P-cresol methylhydroxylase / 4-hydroxybenzyl alcohol dehydrogenase(membrane bound, enzyme) (PCMEH3pp)
   4-Hydroxy-benzyl alcohol [periplasm] + Menaquinone 8 [cytosol] -> 4-Hydroxybenzaldehyde [periplasm] + Menaquinol 8 [cytosol]
   MetaNetX MNXR102414